# Fatty acid metabolism - Microbacterium schleiferi
KEGG pathway msf01212
Organism: Microbacterium schleiferi (Prokaryotes > Bacteria > Actinomycetota > Microbacterium)
The steps and any description are KEGG's general ones. This genome's genes are matched to them by orthology.
Class: Pathway map

beta-Oxidation (module M00087, partly present)
Step 1: Palmitoyl-CoA => trans-Hexadec-2-enoyl-CoA. Palmitoyl-CoA + FAD <=> trans-Hexadec-2-enoyl-CoA + FADH2 (R01279, EC 1.3.3.6, 1.3.8.7). Catalysed by acyl-CoA oxidase: IT882_00810; acyl-CoA dehydrogenase: IT882_00760.
Step 2: trans-Hexadec-2-enoyl-CoA <=> (S)-3-Hydroxyhexadecanoyl-CoA. (S)-3-Hydroxyhexadecanoyl-CoA <=> trans-Hexadec-2-enoyl-CoA + H2O (R04738, EC 4.2.1.17). Catalysed by enoyl-CoA hydratase: IT882_14415.
Step 3: (S)-3-Hydroxyhexadecanoyl-CoA <=> 3-Oxopalmitoyl-CoA. Reaction R04737. No gene is listed for this step.
Step 4: 3-Oxopalmitoyl-CoA <=> Tetradecanoyl-CoA + Acetyl-CoA. Tetradecanoyl-CoA + Acetyl-CoA <=> CoA + 3-Oxopalmitoyl-CoA (R03991, EC 2.3.1.16). Catalysed by acetyl-CoA acyltransferase: IT882_07820, IT882_14420.
Step 5: Tetradecanoyl-CoA => trans-Tetradec-2-enoyl-CoA. Tetradecanoyl-CoA + FAD <=> trans-Tetradec-2-enoyl-CoA + FADH2 (R03990, EC 1.3.3.6, 1.3.8.7). Catalysed by acyl-CoA oxidase: IT882_00810; acyl-CoA dehydrogenase: IT882_00760.
Step 6: trans-Tetradec-2-enoyl-CoA <=> (S)-3-Hydroxytetradecanoyl-CoA. (S)-3-Hydroxytetradecanoyl-CoA <=> trans-Tetradec-2-enoyl-CoA + H2O (R04740, EC 4.2.1.17). Catalysed by enoyl-CoA hydratase: IT882_14415.
Step 7: (S)-3-Hydroxytetradecanoyl-CoA <=> 3-Oxotetradecanoyl-CoA. Reaction R04739. No gene is listed for this step.
Step 8: 3-Oxotetradecanoyl-CoA <=> Lauroyl-CoA + Acetyl-CoA. Lauroyl-CoA + Acetyl-CoA <=> CoA + 3-Oxotetradecanoyl-CoA (R03858, EC 2.3.1.16). Catalysed by acetyl-CoA acyltransferase: IT882_07820, IT882_14420.
Step 9: Lauroyl-CoA => 2-trans-Dodecenoyl-CoA. Lauroyl-CoA + FAD <=> 2-trans-Dodecenoyl-CoA + FADH2 (R03857, EC 1.3.3.6, 1.3.8.7). Catalysed by acyl-CoA oxidase: IT882_00810; acyl-CoA dehydrogenase: IT882_00760.
Step 10: 2-trans-Dodecenoyl-CoA <=> (S)-3-Hydroxydodecanoyl-CoA. (S)-3-Hydroxydodecanoyl-CoA <=> 2-trans-Dodecenoyl-CoA + H2O (R04170, EC 4.2.1.17). Catalysed by enoyl-CoA hydratase: IT882_14415.
Step 11: (S)-3-Hydroxydodecanoyl-CoA <=> 3-Oxododecanoyl-CoA. Reaction R04741. No gene is listed for this step.
Step 12: 3-Oxododecanoyl-CoA <=> Decanoyl-CoA + Acetyl-CoA. Decanoyl-CoA + Acetyl-CoA <=> CoA + 3-Oxododecanoyl-CoA (R04742, EC 2.3.1.16). Catalysed by acetyl-CoA acyltransferase: IT882_07820, IT882_14420.
Step 13: Decanoyl-CoA => trans-Dec-2-enoyl-CoA. Decanoyl-CoA + FAD <=> trans-Dec-2-enoyl-CoA + FADH2 (R04754, EC 1.3.3.6, 1.3.8.7). Catalysed by acyl-CoA oxidase: IT882_00810; acyl-CoA dehydrogenase: IT882_00760.
Step 14: trans-Dec-2-enoyl-CoA <=> (S)-Hydroxydecanoyl-CoA. (S)-Hydroxydecanoyl-CoA <=> trans-Dec-2-enoyl-CoA + H2O (R04744, EC 4.2.1.17). Catalysed by enoyl-CoA hydratase: IT882_14415.
Step 15: (S)-Hydroxydecanoyl-CoA <=> 3-Oxodecanoyl-CoA. Reaction R04743. No gene is listed for this step.
Step 16: 3-Oxodecanoyl-CoA <=> Octanoyl-CoA + Acetyl-CoA. Octanoyl-CoA + Acetyl-CoA <=> CoA + 3-Oxodecanoyl-CoA (R03778, EC 2.3.1.16). Catalysed by acetyl-CoA acyltransferase: IT882_07820, IT882_14420.
Step 17: Octanoyl-CoA => trans-Oct-2-enoyl-CoA. Octanoyl-CoA + FAD <=> trans-Oct-2-enoyl-CoA + FADH2 (R03777, EC 1.3.3.6, 1.3.8.7). Catalysed by acyl-CoA oxidase: IT882_00810; acyl-CoA dehydrogenase: IT882_00760.
Step 18: trans-Oct-2-enoyl-CoA <=> (S)-3-Hydroxyoctanoyl-CoA. (S)-3-Hydroxyoctanoyl-CoA <=> trans-Oct-2-enoyl-CoA + H2O (R04746, EC 4.2.1.17). Catalysed by enoyl-CoA hydratase: IT882_14415.
Step 19: (S)-3-Hydroxyoctanoyl-CoA <=> 3-Oxooctanoyl-CoA. Reaction R04745. No gene is listed for this step.
Step 20: 3-Oxooctanoyl-CoA <=> Hexanoyl-CoA + Acetyl-CoA. Hexanoyl-CoA + Acetyl-CoA <=> CoA + 3-Oxooctanoyl-CoA (R04747, EC 2.3.1.16). Catalysed by acetyl-CoA acyltransferase: IT882_07820, IT882_14420.
Step 21: Hexanoyl-CoA => trans-Hex-2-enoyl-CoA. Hexanoyl-CoA + FAD <=> trans-Hex-2-enoyl-CoA + FADH2 (R04751, EC 1.3.3.6, 1.3.8.7). Catalysed by acyl-CoA oxidase: IT882_00810; acyl-CoA dehydrogenase: IT882_00760.
Step 22: trans-Hex-2-enoyl-CoA <=> (S)-Hydroxyhexanoyl-CoA. (S)-Hydroxyhexanoyl-CoA <=> trans-Hex-2-enoyl-CoA + H2O (R04749, EC 4.2.1.17). Catalysed by enoyl-CoA hydratase: IT882_14415.
Step 23: (S)-Hydroxyhexanoyl-CoA <=> 3-Oxohexanoyl-CoA. Reaction R04748. No gene is listed for this step.
Step 24: 3-Oxohexanoyl-CoA <=> Butanoyl-CoA + Acetyl-CoA. Acetyl-CoA + Butanoyl-CoA <=> CoA + 3-Oxohexanoyl-CoA (R01177, EC 2.3.1.16). Catalysed by acetyl-CoA acyltransferase: IT882_07820, IT882_14420.
Step 25: Butanoyl-CoA <=> Crotonoyl-CoA. Butanoyl-CoA + FAD <=> FADH2 + Crotonoyl-CoA (R01175, EC 1.3.3.6, 1.3.8.7). Catalysed by acyl-CoA oxidase: IT882_00810; acyl-CoA dehydrogenase: IT882_00760.
Step 26: Crotonoyl-CoA <=> (S)-3-Hydroxybutanoyl-CoA. (S)-3-Hydroxybutanoyl-CoA <=> Crotonoyl-CoA + H2O (R03026, EC 4.2.1.17). Catalysed by enoyl-CoA hydratase: IT882_14415.
Step 27: (S)-3-Hydroxybutanoyl-CoA <=> Acetoacetyl-CoA. Reaction R01975. No gene is listed for this step.
Step 28: Acetoacetyl-CoA <=> Acetyl-CoA. 2 Acetyl-CoA <=> CoA + Acetoacetyl-CoA (R00238, EC 2.3.1.16). Catalysed by acetyl-CoA acyltransferase: IT882_07820, IT882_14420.

Fatty acid biosynthesis, initiation (module M00082, partly present)
Step 1: Acetyl-CoA => Malonyl-CoA. ATP + Acetyl-CoA + HCO3- <=> ADP + Orthophosphate + Malonyl-CoA (R00742, EC 6.4.1.2). Catalysed by acetyl-CoA/propionyl-CoA/long-chain acyl-CoA carboxylase, biotin carboxylase, biotin carboxyl carrier protein: IT882_03585.
Step 2: Malonyl-CoA => Malonyl-[acyl-carrier protein]. Malonyl-CoA + Acyl-carrier protein <=> CoA + Malonyl-[acyl-carrier protein] (R01626, EC 2.3.1.39). Catalysed by [acyl-carrier-protein] S-malonyltransferase: IT882_08205.
Step 3: From the substrate of step 1: Acetyl-CoA => Acetyl-[acyl-carrier protein]. Reaction R01624. No gene is listed for this step.
Step 4: Acetyl-[acyl-carrier protein] + Malonyl-[acyl-carrier protein] => Acetoacetyl-[acp]. Reaction R04355. No gene is listed for this step.
  Alternative to steps 3-4: Acetyl-CoA + Malonyl-[acyl-carrier protein] => Acetoacetyl-[acp]. Acetyl-CoA + Malonyl-[acyl-carrier protein] <=> Acetoacetyl-[acp] + CoA + CO2 (R10707, EC 2.3.1.180). Catalysed by 3-oxoacyl-[acyl-carrier-protein] synthase III: IT882_08210.

Further reactions
  Acetoacetyl-[acp] => (3R)-3-Hydroxybutanoyl-[acyl-carrier protein]. (3R)-3-Hydroxybutanoyl-[acyl-carrier protein] + NADP+ <=> Acetoacetyl-[acp] + NADPH + H+ (R04533, EC 1.1.1.100). Catalysed by 3-oxoacyl-[acyl-carrier protein] reductase: IT882_06200, IT882_07385, IT882_08680, IT882_11500.
  3-Oxohexanoyl-[acp] => (3R)-3-Hydroxyhexanoyl-[acyl-carrier protein]. (3R)-3-Hydroxyhexanoyl-[acyl-carrier protein] + NADP+ <=> 3-Oxohexanoyl-[acp] + NADPH + H+ (R04953, EC 1.1.1.100). Catalysed by 3-oxoacyl-[acyl-carrier protein] reductase: IT882_06200, IT882_07385, IT882_08680, IT882_11500.
  3-Oxooctanoyl-[acp] => (3R)-3-Hydroxyoctanoyl-[acyl-carrier protein]. (3R)-3-Hydroxyoctanoyl-[acyl-carrier protein] + NADP+ <=> 3-Oxooctanoyl-[acp] + NADPH + H+ (R04536, EC 1.1.1.100). Catalysed by 3-oxoacyl-[acyl-carrier protein] reductase: IT882_06200, IT882_07385, IT882_08680, IT882_11500.
  3-Oxodecanoyl-[acp] => (3R)-3-Hydroxydecanoyl-[acyl-carrier protein]. (3R)-3-Hydroxydecanoyl-[acyl-carrier protein] + NADP+ <=> 3-Oxodecanoyl-[acp] + NADPH (R04534, EC 1.1.1.100). Catalysed by 3-oxoacyl-[acyl-carrier protein] reductase: IT882_06200, IT882_07385, IT882_08680, IT882_11500.
  3-Oxododecanoyl-[acp] => (3R)-3-Hydroxydodecanoyl-[acyl-carrier protein]. (3R)-3-Hydroxydodecanoyl-[acyl-carrier protein] + NADP+ <=> 3-Oxododecanoyl-[acp] + NADPH + H+ (R04964, EC 1.1.1.100). Catalysed by 3-oxoacyl-[acyl-carrier protein] reductase: IT882_06200, IT882_07385, IT882_08680, IT882_11500.
  3-Oxotetradecanoyl-[acp] => (3R)-3-Hydroxytetradecanoyl-[acyl-carrier protein]. (3R)-3-Hydroxytetradecanoyl-[acyl-carrier protein] + NADP+ <=> 3-Oxotetradecanoyl-[acp] + NADPH + H+ (R04566, EC 1.1.1.100). Catalysed by 3-oxoacyl-[acyl-carrier protein] reductase: IT882_06200, IT882_07385, IT882_08680, IT882_11500.
  3-Oxohexadecanoyl-[acp] => (3R)-3-Hydroxypalmitoyl-[acyl-carrier protein]. (3R)-3-Hydroxypalmitoyl-[acyl-carrier protein] + NADP+ <=> 3-Oxohexadecanoyl-[acp] + NADPH + H+ (R04543, EC 1.1.1.100). Catalysed by 3-oxoacyl-[acyl-carrier protein] reductase: IT882_06200, IT882_07385, IT882_08680, IT882_11500.
  (6Z,9Z,12Z,15Z,18Z,21Z)-Tetracosahexaenoyl-CoA => (2E,6Z,9Z,12Z,15Z,18Z,21Z)-Tetracosaheptaenoyl-CoA. (6Z,9Z,12Z,15Z,18Z,21Z)-Tetracosahexaenoyl-CoA + Oxygen <=> (2E,6Z,9Z,12Z,15Z,18Z,21Z)-Tetracosaheptaenoyl-CoA + Hydrogen peroxide (R07934, EC 1.3.3.6). Catalysed by acyl-CoA oxidase: IT882_00810.
  (6Z,9Z,12Z,15Z,18Z)-Tetracosapentaenoyl-CoA => (2E,6Z,9Z,12Z,15Z,18Z)-Tetracosahexaenoyl-CoA. (6Z,9Z,12Z,15Z,18Z)-Tetracosapentaenoyl-CoA + Oxygen <=> (2E,6Z,9Z,12Z,15Z,18Z)-Tetracosahexaenoyl-CoA + Hydrogen peroxide (R07950, EC 1.3.3.6). Catalysed by acyl-CoA oxidase: IT882_00810.
  Hexadecanoic acid => Palmitoyl-CoA. ATP + Hexadecanoic acid + CoA <=> AMP + Palmitoyl-CoA + Diphosphate (R01280, EC 6.2.1.3). Catalysed by long-chain-fatty-acid---CoA ligase: IT882_06100, IT882_08925.
  3-Oxostearoyl-[acp] => (3R)-3-Hydroxyoctadecanoyl-[acyl-carrier protein]. 3-Oxostearoyl-[acp] + NADPH + H+ <=> (3R)-3-Hydroxyoctadecanoyl-[acyl-carrier protein] + NADP+ (R07763, EC 1.1.1.100). Catalysed by 3-oxoacyl-[acyl-carrier protein] reductase: IT882_06200, IT882_07385, IT882_08680, IT882_11500.

Modules complete in this genome
  beta-Oxidation, acyl-CoA synthesis (M00086)
